Heme synthesis in Helicobacter pylori 98 10
Subsystem of AGORA2 Helicobacter pylori 98 10, a genome-scale metabolic model of Helicobacter pylori 98 10, version 2.01. It holds 8 reactions and 8 genes.
Reactions are grouped by the subsystem they have in other AGORA2 strains.

1. Ferrochelatase, Cytosol (FCLTc)
   Fe2+ + Protoporphyrin -> 2 H+ + Protoheme  (cytoplasm)
   Genes: HP9810_RS08150

2. glutamate-1-semialdehyde aminotransferase (G1SAT), EC 5.4.3.8
   L-Glutamate 1-semialdehyde <-> 5-Amino-4-oxopentanoate  (cytoplasm)
   Genes: HP9810_RS02915

3. Porphobilinogen Synthase (PPBNGS), EC 4.2.1.24
   2 5-Amino-4-oxopentanoate -> 2 H2O + H+ + Porphobilinogen  (cytoplasm)
   Genes: HP9810_RS06860

4. Hydroxymethylbilane Synthase (HMBS), EC 2.5.1.61, 4.3.1.8
   H2O + 4 Porphobilinogen -> Hydroxymethylbilane + 4 Ammonium  (cytoplasm)
   Genes: HP9810_RS03250

5. Uroporphyrinogen-Iii Synthase (UPP3S), EC 4.2.1.75
   Hydroxymethylbilane -> H2O + Uroporphyrinogen III  (cytoplasm)
   Genes: WP_001207016.1 or HP9810_RS06165

6. Uroporphyrinogen Decarboxylase (Uroporphyrinogen Iii) (UPPDC1), EC 4.1.1.37
   4 H+ + Uroporphyrinogen III -> 4 CO2 + Coproporphyrinogen III  (cytoplasm)
   Genes: HP9810_RS03660

7. Coproporphyrinogen Oxidase (O2 Required) (CPPPGO), EC 1.3.3.3
   Coproporphyrinogen III + 2 H+ + O2 -> 2 CO2 + 2 H2O + Protoporphyrinogen IX  (cytoplasm)
   Genes: HP9810_RS06155

8. uroporphyrinogen decarboxylase (uroporphyrinogen I) (UPPDC2b), EC 4.1.1.37
   UroporphyrinogenI + 4 H+ -> 4 CO2 + Coproporphyrinogen I  (cytoplasm)
   Genes: HP9810_RS03660